One subsystem of AGORA2 Actinobacillus pleuropneumoniae serovar 3 str JL03, a genome-scale metabolic model of Actinobacillus pleuropneumoniae serovar 3 str JL03, version 2.01: 12 reactions and 15 genes.

reaction | equation | compartment | EC | gene rule | PMID
adenylsuccinate lyase | N6-(1,2-Dicarboxyethyl)-AMP <-> AMP + Fumarate | cytosol | 4.3.2.2 | (APJL_RS04080 or purB [WP_012262977.1]) or (APJL_RS04080 or purB [WP_012262977.1]) | -
adenylosuccinate lyase | (S)-2-[5-Amino-1-(5-phospho-D-ribosyl)imidazole-4-carboxamido]succinate <-> 5-Amino-1-(5-Phospho-D-ribosyl)imidazole-4-carboxamide + Fumarate | cytosol | 4.3.2.2 | (purB [WP_012262977.1] or APJL_RS04080) or (APJL_RS04080 or purB [WP_012262977.1]) | -
Phosphoribosylaminoimidazolecarboxamide Formyltransferase | 10-Formyltetrahydrofolate + 5-Amino-1-(5-Phospho-D-ribosyl)imidazole-4-carboxamide <-> 5-Formamido-1-(5-phospho-D-ribosyl)imidazole-4-carboxamide + 5,6,7,8-Tetrahydrofolate | cytosol | 2.1.2.3 | 434271.4.971_12.peg | -
IMP Cyclohydrolase | H2O + IMP <-> 5-Formamido-1-(5-phospho-D-ribosyl)imidazole-4-carboxamide | cytosol | 2.1.2.3, 3.5.4.10 | 434271.4.971_12.peg | -
Glutamine Phosphoribosyldiphosphate Amidotransferase | L-glutamine + H2O + 5-Phospho-alpha-D-ribose 1-diphosphate -> L-glutamate + Diphosphate + 5-Phospho-beta-D-ribosylamine | cytosol | 2.4.2.14 | 434271.4.453.peg | -
phosphoribosylglycinamide synthetase | ATP + Glycine + 5-Phospho-beta-D-ribosylamine -> ADP + N1-(5-Phospho-D-ribosyl)glycinamide + H+ + phosphate | cytosol | 6.3.4.13 | 434271.4.1187.peg | -
phosphoribosylglycinamide formyltransferase, irreversible | 10-Formyltetrahydrofolate + N1-(5-Phospho-D-ribosyl)glycinamide -> N2-Formyl-N1-(5-phospho-D-ribosyl)glycinamide + H+ + 5,6,7,8-Tetrahydrofolate | cytosol | 2.1.2.2 | 434271.4.1117_4.peg or 434271.4.1119_4.peg | -
Phosphoribosylformylglycinamidine Synthase | ATP + N2-Formyl-N1-(5-phospho-D-ribosyl)glycinamide + L-glutamine + H2O -> ADP + 2-(Formamido)-N1-(5-phospho-D-ribosyl)acetamidine + L-glutamate + H+ + phosphate | cytosol | 6.3.5.3 | 434271.4.1709_5_6.peg or 434271.4.1709_5_6.peg | -
phosphoribosylaminoimidazole synthase | ATP + 2-(Formamido)-N1-(5-phospho-D-ribosyl)acetamidine -> ADP + 5-amino-1-(5-phospho-D-ribosyl)imidazole + 2 H+ + phosphate | cytosol | 6.3.3.1 | 434271.4.1106_8.peg | -
Phosphoribosylaminoimidazole carboxylase | 5-amino-1-(5-phospho-D-ribosyl)imidazole + ATP + Bicarbonate -> 5-amino-1-(5-phospho-D-ribosyl)imidazole-4-carboxylate + ADP + H+ + phosphate | cytosol | 4.1.1.21 | 434271.4.653_22.peg or 434271.4.655_9.peg | -
phosphoribosylaminoimidazolesuccinocarboxamide synthase | 5-amino-1-(5-phospho-D-ribosyl)imidazole-4-carboxylate + L-aspartate + ATP -> (S)-2-[5-Amino-1-(5-phospho-D-ribosyl)imidazole-4-carboxamido]succinate + ADP + H+ + phosphate | cytosol | 6.3.2.6 | 434271.4.2058_10.peg | -
GAR transformylase-T | ATP + Formate + N1-(5-Phospho-D-ribosyl)glycinamide -> ADP + N2-Formyl-N1-(5-phospho-D-ribosyl)glycinamide + H+ + phosphate | cytosol | 2.1.2.- | APJL_RS05525 or WP_012263102.1 or APJL_RS05510 | -

Subsystem: Purine synthesis